Alanine and aspartate metabolism in Dyadobacter fermentans DSM 18053
Subsystem of AGORA 1.03 Dyadobacter fermentans DSM 18053, a genome-scale metabolic model of Dyadobacter fermentans DSM 18053. It holds 11 reactions and 14 genes.

reaction | equation | compartment | EC | gene rule | PMID
Alanine dehydrogenase (EC 1.4.1.1) | L-alanine + Water + Nicotinamide adenine dinucleotide <=> proton + Nicotinamide adenine dinucleotide - reduced + Ammonium + pyruvate | cytosol | - | g.1690.peg.1024 or g.1690.peg.4510 | -
Alanine Racemase | L-alanine <=> D-alanine | cytosol | 5.1.1.1 | 471854.4.peg.3322 | -
D-alanine--D-alanine ligase (EC 6.3.2.4) | 2 D-alanine + ATP => ADP + D-Alanyl-D-alanine + proton + hydrogenphosphate | cytosol | - | unknown gene | -
D-Amino acid dehydrogenase | D-alanine + Flavin adenine dinucleotide oxidized + Water => Flavin adenine dinucleotide reduced + Ammonium + pyruvate | cytosol | 1.4.99.1 | g.1690.peg.3613 | -
N-Acetyl-L-Aspartate Amidohydrolase | N-acetyl-L-aspartate(2-) + Water => acetate + L-aspartate(1-) | cytosol | 3.5.1.14, 3.5.1.15 | g.1690.peg.3677 | -
Argininosuccinate Synthase | L-aspartate(1-) + ATP + L-citrulline => AMP + N(omega)-(L-Arginino)succinate + proton + Diphosphate | cytosol | 6.3.4.5 | 471854.4.peg.4411 | -
Argininosuccinate Lyase | N(omega)-(L-Arginino)succinate <=> L-argininium(1+) + Fumarate | cytosol | 4.3.2.1 | 471854.4.peg.4653 | -
asparagine synthetase | L-aspartate(1-) + ATP + Ammonium => AMP + L-asparagine + proton + Diphosphate | cytosol | 6.3.1.1, 6.3.5.4 | unknown gene | -
L-Asparagine Amidohydrolase / Cyanoamino Acid Metabolism / Nitrogen Metabolism Ec:3.5.1.1 Ec:3.5.1.38 | L-asparagine + Water => L-aspartate(1-) + Ammonium | cytosol | - | 471854.4.peg.2833 | -
L-aspartase | L-aspartate(1-) => Fumarate + Ammonium | cytosol | 4.3.1.1 | 471854.4.peg.250 or 471854.4.peg.4882 | -
Aspartate Transaminase | 2-Oxoglutarate + L-aspartate(1-) <=> L-glutamate(1-) + Oxaloacetate | cytosol | 2.6.1.1 | 471854.4.peg.3572 or 471854.4.peg.4894 or 471854.4.peg.5207 or 471854.4.peg.5322 | -